model_red (coltonlloyd/OptAux): Purine and Pyrimidine Biosynthesis
Organism: Escherichia coli str. K-12 substr. MG1655
25 reactions and 22 genes.

- 5-amino-1-(5-phospho-D-ribosyl)imidazole-4-carboxylate ⇌ 5-phosphoribosyl-5-carboxyaminoimidazole in the cytosol. Phosphoribosylaminoimidazole carboxylase (mutase rxn) (EC 5.4.99.18), encoded by purE.
- L-Aspartate + Carbamoyl phosphate → N-Carbamoyl-L-aspartate + Phosphate + H+ in the cytosol. Aspartate carbamoyltransferase (EC 2.1.3.2), encoded by (pyrI and pyrB) or pyrB.
- H2O + (S)-Dihydroorotate ⇌ N-Carbamoyl-L-aspartate + H+ in the cytosol. Dihydroorotase (EC 3.5.2.3), encoded by pyrC.
- H2O + ATP + UTP + L-Glutamine → L-Glutamate + 2 H+ + ADP + CTP + Phosphate in the cytosol. CTP synthase (glutamine) (EC 6.3.4.2), encoded by pyrG.
- (S)-Dihydroorotate + Ubiquinone-8 → Ubiquinol-8 + Orotate in the cytosol. Dihydoorotic acid dehydrogenase (quinone8), encoded by pyrD.
- Diphosphate + Orotidine 5'-phosphate ⇌ Orotate + 5-Phospho-alpha-D-ribose 1-diphosphate in the cytosol. Orotate phosphoribosyltransferase (EC 2.4.2.10), encoded by pyrE.
- H2O + 5-Phospho-alpha-D-ribose 1-diphosphate + L-Glutamine → 5-Phospho-beta-D-ribosylamine + L-Glutamate + Diphosphate in the cytosol. Glutamine phosphoribosyldiphosphate amidotransferase (EC 2.4.2.14), encoded by purF.
- 5-Phospho-beta-D-ribosylamine + ATP + Glycine ⇌ H+ + ADP + N1-(5-Phospho-D-ribosyl)glycinamide + Phosphate in the cytosol. Phosphoribosylglycinamide synthase (EC 6.3.4.13), encoded by purD.
- N1-(5-Phospho-D-ribosyl)glycinamide + 10-Formyltetrahydrofolate ⇌ H+ + N2-Formyl-N1-(5-phospho-D-ribosyl)glycinamide + 5,6,7,8-Tetrahydrofolate in the cytosol. Phosphoribosylglycinamide formyltransferase (EC 2.1.2.2), encoded by purN.
- H2O + ATP + N2-Formyl-N1-(5-phospho-D-ribosyl)glycinamide + L-Glutamine → L-Glutamate + H+ + ADP + 2-(Formamido)-N1-(5-phospho-D-ribosyl)acetamidine + Phosphate in the cytosol. Phosphoribosylformylglycinamidine synthase (EC 6.3.5.3), encoded by purL.
- ATP + 2-(Formamido)-N1-(5-phospho-D-ribosyl)acetamidine → 5-amino-1-(5-phospho-D-ribosyl)imidazole + 2 H+ + ADP + Phosphate in the cytosol. Phosphoribosylaminoimidazole synthase (EC 6.3.3.1), encoded by purM.
- ATP + Bicarbonate + 5-amino-1-(5-phospho-D-ribosyl)imidazole → 5-phosphoribosyl-5-carboxyaminoimidazole + H+ + ADP + Phosphate in the cytosol. Phosphoribosylaminoimidazole carboxylase (EC 6.3.4.18), encoded by purK.
- 5-Amino-1-(5-Phospho-D-ribosyl)imidazole-4-carboxamide + 10-Formyltetrahydrofolate ⇌ 5-Formamido-1-(5-phospho-D-ribosyl)imidazole-4-carboxamide + 5,6,7,8-Tetrahydrofolate in the cytosol. Phosphoribosylaminoimidazolecarboxamide formyltransferase (EC 2.1.2.3), encoded by purH.
- H2O + IMP ⇌ 5-Formamido-1-(5-phospho-D-ribosyl)imidazole-4-carboxamide in the cytosol. IMP cyclohydrolase (EC 2.1.2.3, 3.5.4.10), encoded by purH.
- ATP + Formate + N1-(5-Phospho-D-ribosyl)glycinamide → ADP + N2-Formyl-N1-(5-phospho-D-ribosyl)glycinamide + H+ + Phosphate in the cytosol. GAR transformylase-T (EC 2.1.2, 2.1.2.-), encoded by purT.
- (S)-Dihydroorotate + Menaquinone 8 → Menaquinol 8 + Orotate in the cytosol. Dihydroorotic acid (menaquinone-8), encoded by pyrD.
- H+ + Orotidine 5'-phosphate → UMP + CO2 in the cytosol. Orotidine-5'-phosphate decarboxylase (EC 4.1.1.23), encoded by pyrF.
- ATP + 5-amino-1-(5-phospho-D-ribosyl)imidazole-4-carboxylate + L-Aspartate → (S)-2-[5-Amino-1-(5-phospho-D-ribosyl)imidazole-4-carboxamido]succinate + H+ + ADP + Phosphate in the cytosol. Phosphoribosylaminoimidazolesuccinocarboxamide synthase (EC 6.3.2.6), encoded by purC.
- (S)-2-[5-Amino-1-(5-phospho-D-ribosyl)imidazole-4-carboxamido]succinate ⇌ Fumarate + 5-Amino-1-(5-Phospho-D-ribosyl)imidazole-4-carboxamide in the cytosol. Adenylosuccinate lyase (EC 4.3.2.2), encoded by purB.
- N6-(1,2-Dicarboxyethyl)-AMP ⇌ Fumarate + AMP in the cytosol. Adenylsuccinate lyase (EC 4.3.2.2), encoded by purB.
- Fumarate + (S)-Dihydroorotate → Succinate + Orotate in the cytosol. Fumarate dependent DHORD (EC 1.3.98.1), no gene assigned.
- L-Aspartate + GTP + IMP → GDP + 2 H+ + Phosphate + N6-(1,2-Dicarboxyethyl)-AMP in the cytosol. Adenylosuccinate synthase (EC 6.3.4.4), encoded by purA.
- NADPH + GMP + 2 H+ → NADP+ + IMP + Ammonium in the cytosol. GMP reductase (EC 1.7.1.7), encoded by guaC.
- H2O + NAD+ + IMP → Xanthosine 5'-phosphate + H+ + NADH in the cytosol. IMP dehydrogenase (EC 1.1.1.205), encoded by guaB.
- Xanthosine 5'-phosphate + H2O + ATP + L-Glutamine → GMP + L-Glutamate + AMP + Diphosphate + 2 H+ in the cytosol. GMP synthase (EC 6.3.5.2), encoded by guaA.

Genes: purB, purA, purH, purK, purE, pyrI, pyrB, pyrG, pyrD, pyrC, purN, purT, purF, guaC, guaA, guaB, pyrF, pyrE, purD, purM, purC, purL